Transport, Inner Membrane in Klebsiella pneumoniae subsp. pneumoniae MGH 78578 (part 1 of 4)
Subsystem of iYL1228 (mtefagh/sparseQFCA.jl), a genome-scale metabolic model of Klebsiella pneumoniae subsp. pneumoniae MGH 78578. It holds 87 reactions and 207 genes.
The model file names no subsystems; reactions are grouped by the subsystem or pathway that their identifiers have in BiGG, VMH, KEGG or MetaCyc, so a group may be only a fragment of its pathway.

- ATP C10H12N5O13P3 [cytosol] + H2O [cytosol] + Phosphatidylglycerol (dihexadec-9-enoyl, n-C16:1) [cytosol] => ADP C10H12N5O10P2 [cytosol] + H+ [cytosol] + Phosphatidylglycerol (dihexadec-9-enoyl, n-C16:1) [periplasm] + Phosphate [cytosol]. Phosphatidylglycerol transport via ABC system (n-C16:1, periplasm), encoded by KPN_00941.
- 1,2-Diacyl-sn-glycerol (ditetradecanoyl, n-C14:0) [cytosol] + 1,2-Diacyl-sn-glycerol (ditetradec-7-enoyl, n-C14:1) [cytosol] + 1,2-Diacyl-sn-glycerol (dihexadecanoyl, n-C16:0) [cytosol] + 1,2-Diacyl-sn-glycerol (dihexadec-9-enoyl, n-C16:1) [cytosol] + 1,2-Diacyl-sn-glycerol (dioctadecanoyl, n-C18:0) [cytosol] + 1,2-Diacyl-sn-glycerol (dioctadec-11-enoyl, n-C18:1) [cytosol] + 34.1429 Meso-2,6-Diaminoheptanedioate [cytosol] + 0.653088 (S)-2-Aceto-2-hydroxybutanoate [cytosol] + 0.346912 2-Oxobutanoate [cytosol] + 54.6991 3-Methyl-2-oxobutanoate [cytosol] + 15.3645 L-alanine-D-glutamate-meso-2,6-diaminoheptanedioate [cytosol] + 102.429 Acetyl-CoA [cytosol] + Acetoacetyl-ACP [cytosol] + 1 L-Alanine [cytosol] + (S)-2-Acetolactate [cytosol] + L-Arginine [periplasm] + L-Asparagine [cytosol] + 44.7143 L-Aspartate [cytosol] + L-Aspartate 4-semialdehyde [cytosol] + 412.384 ATP C10H12N5O13P3 [cytosol] + Butyryl-ACP (n-C4:0ACP) [cytosol] + Carbamoyl phosphate [cytosol] + Cadmium [periplasm] + Cis-dodec-5-enoyl-[acyl-carrier protein] (n-C12:1) [cytosol] + CDP-1,2-dihexadec-9-enoylglycerol [cytosol] + CDP-1,2-dioctadec-11-enoylglycerol [cytosol] + Chorismate [cytosol] + 12.5429 CTP C9H12N3O14P3 [cytosol] + Decanoate (n-C10:0) [cytosol] + 3 Dodecanoyl-ACP (n-C12:0ACP) [cytosol] + Diacetyl C4H6O2 [cytosol] + 22.7143 DTMP C10H13N2O8P [cytosol] + Fe2+ [cytosol] + Flavodoxin (oxidized) - obsolete [cytosol] + Formate [cytosol] + 12.4286 D-Glucose 1-phosphate [cytosol] + 2 D-Glucosamine 6-phosphate [cytosol] + 8.01772 D-Glucose [cytosol] + D-Glucose [periplasm] + 57.4286 L-Glutamine [cytosol] + L-Glutamate 5-semialdehyde [cytosol] + 130.556 L-Glutamate [cytosol] + 13 Glycerol 3-phosphate [cytosol] + 17.7143 GMP C10H12N5O8P [cytosol] + Glutaredoxin (oxidized) [cytosol] + Reduced glutathione [periplasm] + 1.62881 GTP C10H12N5O14P3 [cytosol] + Guanine [cytosol] + 569.065 H2O [cytosol] + 6 H2O [periplasm] + H+ [extracellular space] + 67.7377 H+ [periplasm] + 44.7143 Bicarbonate [cytosol] + Hexadecenoate (n-C16:1) [periplasm] + 3 Cis-hexadec-9-enoyl-[acyl-carrier protein] (n-C16:1) [cytosol] + 0.346912 Hydroxy ethyl Thiamin diphosphate [cytosol] + Hexanoyl-ACP (n-C6:0ACP) [cytosol] + Potassium [cytosol] + 2 3-Deoxy-D-manno-2-octulosonate [cytosol] + 2,3,2'3'-Tetrakis(beta-hydroxymyristoyl)-D-glucosaminyl-1,6-beta-D-glucosamine 1,4'-bisphosphate [cytosol] + 10 Malonyl-[acyl-carrier protein] [cytosol] + Magnesium [cytosol] + Manganese [cytosol] + Two disacharide linked murein units, tetrapeptide corsslinked tetrapeptide (A2pm->D-ala) (middle of chain) [periplasm] + Two linked disacharide pentapeptide and tetrapeptide murein units (uncrosslinked, middle of chain) [periplasm] + 1.57143 Two linked disacharide pentapeptide murein units (uncrosslinked, middle of chain) [periplasm] + 3 Myristoyl-ACP (n-C14:0ACP) [cytosol] + 80.1429 NAD+ [cytosol] + 59.7143 NADPH [cytosol] + O2 [cytosol] + 2 Superoxide anion [cytosol] + Octadecanoyl-ACP (n-C18:0ACP) [cytosol] + Octadecenoate (n-C18:1) [periplasm] + Octanoate (n-C8:0) [cytosol] + Cis-octadec-11-enoyl-[acyl-carrier protein] (n-C18:1) [cytosol] + Ornithine [cytosol] + 1,2-didodecanoyl-sn-glycerol 3-phosphate [periplasm] + 4.54286 1,2-dihexadecanoyl-sn-glycerol 3-phosphate [cytosol] + 3 Palmitoyl-ACP (n-C16:0ACP) [cytosol] + Adenosine 3',5'-bisphosphate [cytosol] + Phosphatidylglycerol (didodecanoyl, n-C12:0) [cytosol] + Phosphatidylglycerol (ditetradecanoyl, n-C14:0) [cytosol] + Phosphatidylglycerol (ditetradec-7-enoyl, n-C14:1) [cytosol] + 0.371429 Phosphatidylglycerol (dihexadecanoyl, n-C16:0) [periplasm] + 0.114286 Phosphatidylglycerol (dihexadec-9-enoyl, n-C16:1) [periplasm] + Phosphatidylglycerol (dioctadecanoyl, n-C18:0) [cytosol] + 0.0571429 Phosphatidylglycerol (dioctadec-11-enoyl, n-C18:1) [periplasm] + Guanosine 3',5'-bis(diphosphate) [cytosol] + 30.1429 Prephenate [cytosol] + Protoporphyrin [cytosol] + L-Proline [cytosol] + 64.6742 5-Phospho-alpha-D-ribose 1-diphosphate [cytosol] + Pyridoxamine 5'-phosphate [cytosol] + Ubiquinone-8 [cytosol] + L-Serine [cytosol] + Succinate [periplasm] + Succinyl-CoA [cytosol] + 3 Cis-tetradec-7-enoyl-[acyl-carrier protein] (n-C14:1) [cytosol] + Tetradecenoate (n-C14:1) [periplasm] + 16.3645 UDP-N-acetylmuramate [cytosol] + 302.105 UDP-N-acetylmuramoyl-L-alanyl-D-gamma-glutamyl-meso-2,6-diaminopimelate-D-alanine [cytosol] + Uroporphyrinogen III [cytosol] + 41.1187 Uridine [extracellular space] + 18.1218 Uridine [periplasm] + 13.4286 UTP C9H11N2O15P3 [cytosol] + 35.2051 L-Valine [periplasm] + 46.228 Xanthine [cytosol] + 4.74669 Xanthine [extracellular space] + 7.01282 L-Xylulose 5-phosphate [cytosol] + 108.95 D-Xylose [cytosol] + 89.422 D-Xylose [extracellular space] + 107.383 Zinc [cytosol] => 1-Pyrroline-5-carboxylate [cytosol] + 20 ACP [cytosol] + 42.7143 Acetate [cytosol] + Acetate [periplasm] + O-Acetyl-L-serine [cytosol] + R Acetoin C4H8O2 [cytosol] + 349.955 ADP C10H12N5O10P2 [cytosol] + 12.7143 5-Amino-1-(5-Phospho-D-ribosyl)imidazole-4-carboxamide [cytosol] + 143.271 2-Oxoglutarate [cytosol] + 302.105 D-Alanine [cytosol] + 2.57143 D-Alanine [periplasm] + 49.7143 AMP C10H12N5O7P [cytosol] + 43.7143 L-Arginine [cytosol] + L-Aspartate [periplasm] + Branching glycogen [cytosol] + But-2-enoyl-[acyl-carrier protein] [cytosol] + Cadmium [cytosol] + 5.54286 CDP-1,2-dihexadecanoylglycerol [cytosol] + Cys Gly C5H10N2O3S [periplasm] + 0.185714 Cardiolipin (tetrahexadecanoyl, n-C16:0) [periplasm] + 0.0571429 Cardiolipin (tetrahexadec-9-enoyl, n-C16:1) [periplasm] + 0.0285714 Cardiolipin (tetraoctadec-11-enoyl, n-C18:1) [periplasm] + 9 CMP C9H12N3O8P [cytosol] + 138 CO2 [cytosol] + CO2 [periplasm] + 100.429 CoA [cytosol] + (S)-Dihydroorotate [cytosol] + 22.7143 DTTP C10H13N2O14P3 [cytosol] + Flavodoxin (reduced) - obsolete [cytosol] + Formate [periplasm] + 8.01772 D-Fructose [cytosol] + 42.7143 Fumarate [cytosol] + Fumarate [periplasm] + Glyceraldehyde 3-phosphate [cytosol] + 20.3431 GDP C10H12N5O11P2 [cytosol] + D-Gluconate [periplasm] + L-Glutamate [periplasm] + 0.271429 Glycerol [periplasm] + Glutaredoxin (reduced) [cytosol] + Guanine [periplasm] + 2 Hydrogen peroxide [cytosol] + 407.922 H+ [cytosol] + Hexadecenoyl-CoA (n-C16:1CoA) [cytosol] + 11.7143 L-Histidine [cytosol] + L-Histidine [periplasm] + L-Isoleucine [periplasm] + Indole [cytosol] + Potassium [periplasm] + KDO(2)-lipid IV(A) [cytosol] + 53.7143 L-Leucine [cytosol] + L-Leucine [periplasm] + 33.1429 L-Lysine [cytosol] + L-Lysine [periplasm] + Magnesium [periplasm] + Manganese [periplasm] + 2 Two linked disacharide tetrapeptide murein units (uncrosslinked, middle of chain) [periplasm] + 1.57143 Two disacharide linked murein units, pentapeptide crosslinked tetrapeptide (A2pm->D-ala) (middle of chain) [periplasm] + 80.1429 NADH [cytosol] + 59.7143 NADP+ [cytosol] + Ammonium [cytosol] + Ammonium [periplasm] + Octadecenoyl-CoA (n-C18:1CoA) [cytosol] + Ornithine [periplasm] + 1,2-didodecanoyl-sn-glycerol 3-phosphate [cytosol] + 1,2-ditetradecanoyl-sn-glycerol 3-phosphate [cytosol] + 1,2-ditetradec-7-enoyl-sn-glycerol 3-phosphate [cytosol] + 2 1,2-dihexadec-9-enoyl-sn-glycerol 3-phosphate [cytosol] + 0.5 1,2-dioctadecanoyl-sn-glycerol 3-phosphate [cytosol] + 1.5 1,2-dioctadec-11-enoyl-sn-glycerol 3-phosphate [cytosol] + 3'-Phosphoadenylyl sulfate [cytosol] + Phosphatidylglycerol (didodecanoyl, n-C12:0) [periplasm] + Phosphatidylglycerol (ditetradecanoyl, n-C14:0) [periplasm] + Phosphatidylglycerol (ditetradec-7-enoyl, n-C14:1) [periplasm] + Phosphatidylglycerol (dioctadecanoyl, n-C18:0) [periplasm] + Phosphatidylglycerophosphate (didodecanoyl, n-C12:0) [cytosol] + Phosphatidylglycerophosphate (ditetradecanoyl, n-C14:0) [cytosol] + Phosphatidylglycerophosphate (ditetradec-7-enoyl, n-C14:1) [cytosol] + Phosphatidylglycerophosphate (dihexadecanoyl, n-C16:0) [cytosol] + Phosphatidylglycerophosphate (dihexadec-9-enoyl, n-C16:1) [cytosol] + Phosphatidylglycerophosphate (dioctadecanoyl, n-C18:0) [cytosol] + Phosphatidylglycerophosphate (dioctadec-11-enoyl, n-C18:1) [cytosol] + 30.1429 L-Phenylalanine [cytosol] + 292.194 Phosphate [cytosol] + Phosphate [periplasm] + 155.074 Diphosphate [cytosol] + Protoporphyrinogen IX [cytosol] + L-Proline [periplasm] + Putrescine [periplasm] + Pyridoxal 5'-phosphate [cytosol] + 1.49214e-13 Pyruvate [cytosol] + Ubiquinol-8 [cytosol] + 3.84424 D-Ribose [cytosol] + 7.01282 L-Ribulose 5-phosphate [cytosol] + 2 Succinate [cytosol] + Trans-3-cis-11-vacceoyl-[acyl-carrier protein] [cytosol] + Trans-3-cis-5-dodecenoyl-[acyl-carrier protein] [cytosol] + Trans-3-cis-7-myristoleoyl-[acyl-carrier protein] [cytosol] + Trans-3-cis-9-palmitoleoyl-[acyl-carrier protein] [cytosol] + Trans-Dodec-2-enoyl-[acyl-carrier protein] [cytosol] + Tetradecenoyl-CoA (n-C14:1CoA) [cytosol] + Trans-Hex-2-enoyl-[acyl-carrier protein] [cytosol] + 0.346912 Thiamine diphosphate [cytosol] + Trans-Tetradec-2-enoyl-[acyl-carrier protein] [cytosol] + Trans-Oct-2-enoyl-[acyl-carrier protein] [cytosol] + Trans-octadec-2-enoyl-[acyl-carrier protein] [cytosol] + Trans-Hexadec-2-enoyl-[acyl-carrier protein] [cytosol] + 2 UDP-N-acetyl-D-glucosamine [cytosol] + 11.4286 UDPglucose [cytosol] + 318.47 UDP-N-acetylmuramoyl-L-alanyl-D-gamma-glutamyl-meso-2,6-diaminopimelate [cytosol] + 2.85034 UMP C9H11N2O9P [cytosol] + 0.622715 Uracil [cytosol] + Uracil [periplasm] + Urea CH4N2O [cytosol] + 54.7674 Uridine [cytosol] + 1.28536 L-Valine [cytosol] + 33.9046 L-Valine [extracellular space] + 2.23635 Xanthine [periplasm] + 48.7384 Xanthosine 5'-phosphate [cytosol] + 1.33222 D-Xylulose 5-phosphate [cytosol] + 74.146 D-Xylose [periplasm] + 122.894 D-Xylulose [cytosol] + 107.383 Zinc [periplasm]. 1,2 diacylglycerol transport via flipping (periplasm to cytoplasm, n-C12:0), encoded by KPN_00983 and KPN_00983 and KPN_00983 and KPN_00983 and KPN_00983 and KPN_00983 and KPN_00983 and KPN_00983 and KPN_00983 and KPN_00983 and KPN_00983 and KPN_00983 and KPN_01091 and KPN_01091 and KPN_01091 and KPN_01091 and KPN_01091 and KPN_01091 and KPN_01091 and KPN_01091 and KPN_01091 and KPN_01091 and KPN_01091 and KPN_01091 and KPN_02713 and KPN_02713 and KPN_02713 and KPN_02713 and KPN_02713 and KPN_02713 and KPN_02713 and KPN_02713 and KPN_01093 and KPN_02713 and KPN_02713 and KPN_01092 and KPN_03245 and KPN_01092 and KPN_03245 and KPN_00198 and KPN_02706 and KPN_03664 and KPN_03665 and KPN_04248 and KPN_03226 and KPN_02059 and KPN_04246 and KPN_03745 and KPN_03112 and KPN_00537 and KPN_03373 and KPN_03436 and KPN_03436 and KPN_03436 and KPN_03436 and KPN_03436 and KPN_03436 and KPN_03436 and KPN_04247 and KPN_01256 and KPN_01256 and KPN_01257 and KPN_03374 and KPN_01524 and KPN_04249 and KPN_04249 and KPN_03352 and KPN_01165 and KPN_01906 and KPN_04656 and KPN_04657 and KPN_02475 and KPN_00041 and KPN_03453 and KPN_02190 and KPN_02190 and KPN_02190 and KPN_02779 and KPN_04430 and KPN_04430 and KPN_04430 and KPN_04430 and KPN_04430 and KPN_04430 and KPN_04430 and KPN_03252 and KPN_04308 and KPN_00188 and KPN_00188 and KPN_00188 and KPN_00188 and KPN_00188 and KPN_04270 and KPN_00039 and KPN_02812 and KPN_01074 and KPN_01096 and KPN_02322 and KPN_02322 and KPN_02322 and KPN_03323 and KPN_04002 and KPN_00932 and KPN_04135 and KPN_04429 and KPN_04429 and KPN_04429 and KPN_04429 and KPN_04429 and KPN_04429 and KPN_04429 and KPN_SPONT and KPN_02202 and KPN_03996 and KPN_03798 and KPN_00869 and KPN_03795 and KPN_03796 and KPN_04256 and KPN_03954 and KPN_03866 and KPN_03807 and KPN_01664 and KPN_02476 and KPN_02478 and KPN_00116 and KPN_02477 and KPN_02479 and KPN_02481 and KPN_02478 and KPN_01255 and KPN_04269 and KPN_00342 and KPN_00079 and KPN_00077 and KPN_00078 and KPN_00077 and KPN_00078 and KPN_03016 and KPN_04273 and KPN_00945 and KPN_03736 and KPN_04441 and KPN_00342 and KPN_03352 and KPN_01090 and KPN_01092 and KPN_03767 and KPN_03592 and KPN_03592 and KPN_04222 and KPN_03972 and KPN_03972 and KPN_02848 and KPN_04659 and KPN_00079 and KPN_01274 and KPN_00941 and KPN_00941 and KPN_00941 and KPN_00941 and KPN_03586 and KPN_02410 and KPN_02410 and KPN_02410 and KPN_02410 and KPN_02410 and KPN_02410 and KPN_02410 and KPN_02079 and KPN_02080 and KPN_02081 and KPN_04441 and KPN_03998 and KPN_02920 and KPN_01255 and KPN_02482 and KPN_02482 and KPN_02480 and KPN_04503 and KPN_01976 and KPN_03113 and KPN_03114 and KPN_02805 and KPN_03745 and KPN_03951 and KPN_02636 and KPN_04217 and KPN_04528 and KPN_02770 and KPN_02771 and KPN_02772 and KPN_04008 and KPN_00983 and KPN_00179 and KPN_01253 and KPN_01254 and KPN_00089 and KPN_04135 and KPN_00092 and KPN_00095 and KPN_04627 and KPN_02306 and KPN_04379 and KPN_02821 and KPN_01032 and KPN_01912 and KPN_02519 and KPN_03396 and KPN_00363 and KPN_04269 and KPN_03816 and KPN_03817 and KPN_03818 and KPN_03819 and KPN_03822 and KPN_00342 and KPN_02636 and KPN_03936 and KPN_04590 and KPN_04013 and KPN_02636 and KPN_00250 and KPN_03929 and KPN_03929 and KPN_03928 and KPN_03930 and KPN_03931 and KPN_03932 and KPN_02872 and KPN_02636 and KPN_03835 and KPN_04222 and KPN_04267 and KPN_04268.
- 8.93073 2-Oxobutanoate [cytosol] + 55.0828 C'-(3-Indolyl)-glycerol 3-phosphate [cytosol] + 4 ACP [cytosol] + 15.4495 L-alanine-D-glutamate-meso-2,6-diaminoheptanedioate [cytosol] + 4 Acetyl-CoA [cytosol] + 0.0513817 2-Oxoglutarate [cytosol] + 1.98952e-13 L-Alanine [cytosol] + 31.3002 ATP C10H12N5O13P3 [cytosol] + 4.6516 D-Glucose [cytosol] + 14.7002 GTP C10H12N5O14P3 [cytosol] + 26.937 H2O [cytosol] + H2O [periplasm] + 36.2129 H+ [periplasm] + 4 Bicarbonate [cytosol] + 8.93073 Hydroxy ethyl Thiamin diphosphate [cytosol] + 1,2-dioctadec-11-enoyl-sn-glycerol 3-phosphate [periplasm] + 14.0663 5-Phospho-alpha-D-ribose 1-diphosphate [cytosol] + 15.4495 UDP-N-acetylmuramate [cytosol] + 14.8052 UDP-N-acetylmuramoyl-L-alanyl-D-gamma-glutamyl-meso-2,6-diaminopimelate-D-alanine [cytosol] + 2.11103 Uracil [cytosol] + 7.36781 Uridine [cytosol] + 41.7108 Uridine [extracellular space] + 23.4713 L-Valine [periplasm] + 11.6595 Xanthine [cytosol] + 80.9334 Xanthine [extracellular space] + 3.65976 L-Xylulose 5-phosphate [cytosol] + 288.811 D-Xylose [cytosol] + 46.7565 D-Xylose [extracellular space] + 21.2516 Zinc [cytosol] => 8.93073 (S)-2-Aceto-2-hydroxybutanoate [cytosol] + 0.0513817 3-Methyl-2-oxobutanoate [cytosol] + 31.3002 ADP C10H12N5O10P2 [cytosol] + 14.8052 D-Alanine [cytosol] + 4 CoA [cytosol] + 4.6516 D-Fructose [cytosol] + 55.0828 Glyceraldehyde 3-phosphate [cytosol] + 14.7002 GDP C10H12N5O11P2 [cytosol] + 0.0513817 L-Glutamate [cytosol] + Glycerol 3-phosphate [cytosol] + 84.2133 H+ [cytosol] + 55.0828 Indole [cytosol] + 4 Malonyl-[acyl-carrier protein] [cytosol] + Octadecenoate (n-C18:1) [cytosol] + Octadecenoate (n-C18:1) [periplasm] + 30.567 Phosphate [cytosol] + 14.0663 Diphosphate [cytosol] + 1.98952e-13 Pyruvate [cytosol] + 0.0143219 D-Ribose [cytosol] + 3.65976 L-Ribulose 5-phosphate [cytosol] + 8.93073 Thiamine diphosphate [cytosol] + 30.2547 UDP-N-acetylmuramoyl-L-alanyl-D-gamma-glutamyl-meso-2,6-diaminopimelate [cytosol] + 16.8255 UMP C9H11N2O9P [cytosol] + 34.3641 Uridine [periplasm] + 11.0661 L-Valine [cytosol] + 12.3538 L-Valine [extracellular space] + 80.652 Xanthine [periplasm] + 11.941 Xanthosine 5'-phosphate [cytosol] + 0.733126 D-Xylulose 5-phosphate [cytosol] + 39.4233 D-Xylose [periplasm] + 295.411 D-Xylulose [cytosol] + 21.2516 Zinc [periplasm]. 2-Acyl-sn-glycero-3-phosphatidate (n-C18:1) transporter via facilitated diffusion, encoded by KPN_03244 and KPN_00198 and KPN_02706 and KPN_03664 and KPN_03665 and KPN_04321 and KPN_01090 and KPN_01092 and KPN_04316 and KPN_01253 and KPN_01254 and KPN_04627 and KPN_02306 and KPN_02821 and KPN_01912 and KPN_02519 and KPN_03396 and KPN_00363 and KPN_04269 and KPN_03816 and KPN_03817 and KPN_03818 and KPN_03819 and KPN_03822 and KPN_02636 and KPN_03936 and KPN_04590 and KPN_04013 and KPN_02636 and KPN_00250 and KPN_03929 and KPN_03929 and KPN_03928 and KPN_03930 and KPN_03931 and KPN_03932 and KPN_02872 and KPN_02636 and KPN_03835 and KPN_04222 and KPN_04267 and KPN_04268.
- 9.79042 2-Oxobutanoate [cytosol] + 179.832 C'-(3-Indolyl)-glycerol 3-phosphate [cytosol] + 7.55877 3-Methyl-2-oxobutanoate [cytosol] + 2.44301 L-alanine-D-glutamate-meso-2,6-diaminoheptanedioate [cytosol] + Adenine [cytosol] + 1.32376 2-Oxoglutarate [cytosol] + 8.88253 L-Alanine [cytosol] + 125.731 ATP C10H12N5O13P3 [cytosol] + 8.79025 D-Glucose [cytosol] + 10.7082 GTP C10H12N5O14P3 [cytosol] + 219.931 H2O [cytosol] + 74.2333 H+ [periplasm] + 9.79042 Hydroxy ethyl Thiamin diphosphate [cytosol] + 21.7924 5-Phospho-alpha-D-ribose 1-diphosphate [cytosol] + 2.44301 UDP-N-acetylmuramate [cytosol] + 96.1707 UDP-N-acetylmuramoyl-L-alanyl-D-gamma-glutamyl-meso-2,6-diaminopimelate-D-alanine [cytosol] + 6.68917 Uridine [cytosol] + 6.12848 Uridine [extracellular space] + 21.02 L-Valine [periplasm] + 15.3838 Xanthine [extracellular space] + 11.5687 Xanthine [periplasm] + 7.38343 L-Xylulose 5-phosphate [cytosol] + 159.529 D-Xylose [cytosol] + 4.39169 D-Xylose [extracellular space] + 146.498 Zinc [cytosol] <=> 9.79042 (S)-2-Aceto-2-hydroxybutanoate [cytosol] + 125.731 ADP C10H12N5O10P2 [cytosol] + 96.1707 D-Alanine [cytosol] + 8.79025 D-Fructose [cytosol] + 179.832 Glyceraldehyde 3-phosphate [cytosol] + 10.7082 GDP C10H12N5O11P2 [cytosol] + 1.32376 L-Glutamate [cytosol] + 210.673 H+ [cytosol] + 179.832 Indole [cytosol] + 125.112 Phosphate [cytosol] + 21.7924 Diphosphate [cytosol] + 8.88253 Pyruvate [cytosol] + 1.09123 D-Ribose [cytosol] + 7.38343 L-Ribulose 5-phosphate [cytosol] + 9.79042 Thiamine diphosphate [cytosol] + 98.6137 UDP-N-acetylmuramoyl-L-alanyl-D-gamma-glutamyl-meso-2,6-diaminopimelate [cytosol] + 10.8321 UMP C9H11N2O9P [cytosol] + 0.967271 Uracil [cytosol] + 1.01826 Uridine [periplasm] + 25.8018 L-Valine [cytosol] + 2.77697 L-Valine [extracellular space] + 5.28401 Xanthine [cytosol] + 21.6685 Xanthosine 5'-phosphate [cytosol] + 0.619267 D-Xylulose 5-phosphate [cytosol] + 3.29358 D-Xylose [periplasm] + 160.008 D-Xylulose [cytosol] + 146.498 Zinc [periplasm]. Adenine transport via proton symport (reversible), encoded by KPN_04013 and KPN_02636 and KPN_01253 and KPN_01254 and KPN_04627 and KPN_02306 and KPN_02821 and KPN_01912 and KPN_02519 and KPN_03396 and KPN_00363 and KPN_04269 and KPN_03816 and KPN_03817 and KPN_03818 and KPN_03819 and KPN_03822 and KPN_02636 and KPN_03936 and KPN_04590 and KPN_04013 and KPN_02636 and KPN_00250 and KPN_03929 and KPN_03929 and KPN_03928 and KPN_03930 and KPN_03931 and KPN_03932 and KPN_02872 and KPN_02636 and KPN_03835 and KPN_04222 and KPN_04267 and KPN_04268.
- 8.4927 2-Oxobutanoate [cytosol] + 140.759 C'-(3-Indolyl)-glycerol 3-phosphate [cytosol] + 2.07932 3-Methyl-2-oxobutanoate [cytosol] + 20.9148 L-alanine-D-glutamate-meso-2,6-diaminoheptanedioate [cytosol] + 3.44433 2-Oxoglutarate [cytosol] + 4.52365 L-Alanine [cytosol] + 75.7449 ATP C10H12N5O13P3 [cytosol] + 8.79025 D-Glucose [cytosol] + 8.2657 GTP C10H12N5O14P3 [cytosol] + 55.2299 H2O [cytosol] + 48.1916 H+ [periplasm] + 8.4927 Hydroxy ethyl Thiamin diphosphate [cytosol] + 4.74203 5-Phospho-alpha-D-ribose 1-diphosphate [cytosol] + 20.9148 UDP-N-acetylmuramate [cytosol] + 4.9738e-14 UDP-N-acetylmuramoyl-L-alanyl-D-gamma-glutamyl-meso-2,6-diaminopimelate-D-alanine [cytosol] + 10.3332 Uridine [cytosol] + 4.3636 Uridine [extracellular space] + 8.00411 L-Valine [periplasm] + 4.4606 Xanthine [cytosol] + 13.457 Xanthine [extracellular space] + 2.12264 L-Xylulose 5-phosphate [cytosol] + 49.2747 D-Xylose [cytosol] + 74.241 D-Xylose [extracellular space] + 85.805 Zinc [cytosol] <=> 8.4927 (S)-2-Aceto-2-hydroxybutanoate [cytosol] + 75.7449 ADP C10H12N5O10P2 [cytosol] + 4.9738e-14 D-Alanine [cytosol] + 8.79025 D-Fructose [cytosol] + 140.759 Glyceraldehyde 3-phosphate [cytosol] + 8.2657 GDP C10H12N5O11P2 [cytosol] + 2.44433 L-Glutamate [cytosol] + 132.202 H+ [cytosol] + 140.759 Indole [cytosol] + 74.0771 Phosphate [cytosol] + 4.74203 Diphosphate [cytosol] + 4.52365 Pyruvate [cytosol] + 2.06755 D-Ribose [cytosol] + 2.12264 L-Ribulose 5-phosphate [cytosol] + 8.4927 Thiamine diphosphate [cytosol] + 20.9148 UDP-N-acetylmuramoyl-L-alanyl-D-gamma-glutamyl-meso-2,6-diaminopimelate [cytosol] + 8.2657 UMP C9H11N2O9P [cytosol] + 2.06755 Uracil [cytosol] + 4.3636 Uridine [periplasm] + 8.18814 L-Valine [cytosol] + 1.8953 L-Valine [extracellular space] + 13.1756 Xanthine [periplasm] + 4.74203 Xanthosine 5'-phosphate [cytosol] + 1.66786 D-Xylulose 5-phosphate [cytosol] + 64.0823 D-Xylose [periplasm] + 57.7656 D-Xylulose [cytosol] + 85.805 Zinc [periplasm]. 2-oxoglutarate reversible transport via symport, encoded by KPN_02910 and KPN_02636 and KPN_01253 and KPN_01254 and KPN_04627 and KPN_02306 and KPN_02821 and KPN_01912 and KPN_02519 and KPN_03396 and KPN_00363 and KPN_04269 and KPN_03816 and KPN_03817 and KPN_03818 and KPN_03819 and KPN_03822 and KPN_02636 and KPN_03936 and KPN_04590 and KPN_04013 and KPN_02636 and KPN_00250 and KPN_03929 and KPN_03929 and KPN_03928 and KPN_03930 and KPN_03931 and KPN_03932 and KPN_02872 and KPN_02636 and KPN_03835 and KPN_04222 and KPN_04267 and KPN_04268.
- 12.0018 2-Oxobutanoate [cytosol] + 55.0828 C'-(3-Indolyl)-glycerol 3-phosphate [cytosol] + 2.11929 3-Methyl-2-oxobutanoate [cytosol] + 6.59686 L-alanine-D-glutamate-meso-2,6-diaminoheptanedioate [cytosol] + 0.0513817 2-Oxoglutarate [cytosol] + 2.17067 L-Alanine [cytosol] + 360.922 ATP C10H12N5O13P3 [cytosol] + CO2 [periplasm] + 11.4769 D-Glucose [cytosol] + 17.9849 GTP C10H12N5O14P3 [cytosol] + 376.781 H2O [cytosol] + 49.6675 H+ [periplasm] + 12.0018 Hydroxy ethyl Thiamin diphosphate [cytosol] + 6.83971 5-Phospho-alpha-D-ribose 1-diphosphate [cytosol] + 6.59686 UDP-N-acetylmuramate [cytosol] + 22.9627 UDP-N-acetylmuramoyl-L-alanyl-D-gamma-glutamyl-meso-2,6-diaminopimelate-D-alanine [cytosol] + 0.0202905 Uracil [cytosol] + 11.6914 Uridine [cytosol] + 12.3992 Uridine [extracellular space] + 22.8168 L-Valine [periplasm] + 1.57674 Xanthine [extracellular space] + 32.4564 Xanthine [periplasm] + 50.312 L-Xylulose 5-phosphate [cytosol] + 53.5555 D-Xylose [cytosol] + 1.09792 D-Xylose [extracellular space] + 3.46488 D-Xylose [periplasm] + 355.17 Zinc [cytosol] <=> 12.0018 (S)-2-Aceto-2-hydroxybutanoate [cytosol] + 360.922 ADP C10H12N5O10P2 [cytosol] + 22.9627 D-Alanine [cytosol] + CO2 [cytosol] + 11.4769 D-Fructose [cytosol] + 55.0828 Glyceraldehyde 3-phosphate [cytosol] + 17.9849 GDP C10H12N5O11P2 [cytosol] + 0.0513817 L-Glutamate [cytosol] + 428.575 H+ [cytosol] + 55.0828 Indole [cytosol] + 359.975 Phosphate [cytosol] + 6.83971 Diphosphate [cytosol] + 2.17067 Pyruvate [cytosol] + 0.440005 D-Ribose [cytosol] + 50.312 L-Ribulose 5-phosphate [cytosol] + 12.0018 Thiamine diphosphate [cytosol] + 29.5596 UDP-N-acetylmuramoyl-L-alanyl-D-gamma-glutamyl-meso-2,6-diaminopimelate [cytosol] + 18.4452 UMP C9H11N2O9P [cytosol] + 5.66578 Uridine [periplasm] + 4.66595 L-Valine [cytosol] + 20.2702 L-Valine [extracellular space] + 27.6537 Xanthine [cytosol] + 6.37941 Xanthosine 5'-phosphate [cytosol] + 0.946833 D-Xylulose 5-phosphate [cytosol] + 57.1715 D-Xylulose [cytosol] + 355.17 Zinc [periplasm]. CO2 transporter via diffusion, encoded by KPN_SPONT and KPN_01253 and KPN_01254 and KPN_04627 and KPN_02306 and KPN_02821 and KPN_01912 and KPN_02519 and KPN_03396 and KPN_00363 and KPN_04269 and KPN_03816 and KPN_03817 and KPN_03818 and KPN_03819 and KPN_03822 and KPN_02636 and KPN_03936 and KPN_04590 and KPN_04013 and KPN_02636 and KPN_00250 and KPN_03929 and KPN_03929 and KPN_03928 and KPN_03930 and KPN_03931 and KPN_03932 and KPN_02872 and KPN_02636 and KPN_03835 and KPN_04222 and KPN_04267 and KPN_04268.
- 6.73532 2-Oxobutanoate [cytosol] + 2.04841 C'-(3-Indolyl)-glycerol 3-phosphate [cytosol] + 0.989081 3-Methyl-2-oxobutanoate [cytosol] + 5.58294 L-alanine-D-glutamate-meso-2,6-diaminoheptanedioate [cytosol] + 2-Oxoglutarate [cytosol] + 1.98908 L-Alanine [cytosol] + 11.0485 ATP C10H12N5O13P3 [cytosol] + 1.35567 D-Glucose [cytosol] + 5.65996 GTP C10H12N5O14P3 [cytosol] + 125.275 H2O [cytosol] + 147.699 H+ [periplasm] + 6.73532 Hydroxy ethyl Thiamin diphosphate [cytosol] + D-Lactate [cytosol] + 48.7932 5-Phospho-alpha-D-ribose 1-diphosphate [cytosol] + 5.58294 UDP-N-acetylmuramate [cytosol] + 118.374 UDP-N-acetylmuramoyl-L-alanyl-D-gamma-glutamyl-meso-2,6-diaminopimelate-D-alanine [cytosol] + 9.07614 Uracil [cytosol] + 5.22854 Uridine [extracellular space] + 44.6432 Uridine [periplasm] + 2.40168 L-Valine [periplasm] + 37.5026 Xanthine [cytosol] + 3.55271e-15 Xanthine [extracellular space] + 0.43177 Xanthine [periplasm] + 1.54707 L-Xylulose 5-phosphate [cytosol] + 144.975 D-Xylose [cytosol] + 7.16802 D-Xylose [extracellular space] + 98.0536 Zinc [cytosol] <=> 6.73532 (S)-2-Aceto-2-hydroxybutanoate [cytosol] + 11.0485 ADP C10H12N5O10P2 [cytosol] + 118.374 D-Alanine [cytosol] + 1.35567 D-Fructose [cytosol] + 2.04841 Glyceraldehyde 3-phosphate [cytosol] + 5.65996 GDP C10H12N5O11P2 [cytosol] + L-Glutamate [cytosol] + 164.407 H+ [cytosol] + 2.04841 Indole [cytosol] + 10.7009 Phosphate [cytosol] + 48.7932 Diphosphate [cytosol] + 1.98908 Pyruvate [cytosol] + 1.78273 D-Ribose [cytosol] + 1.54707 L-Ribulose 5-phosphate [cytosol] + 6.73532 Thiamine diphosphate [cytosol] + 123.957 UDP-N-acetylmuramoyl-L-alanyl-D-gamma-glutamyl-meso-2,6-diaminopimelate [cytosol] + 16.5188 UMP C9H11N2O9P [cytosol] + 42.4291 Uridine [cytosol] + 3.39076 L-Valine [cytosol] + 8.58762e-11 L-Valine [extracellular space] + 37.9343 Xanthosine 5'-phosphate [cytosol] + 0.347573 D-Xylulose 5-phosphate [cytosol] + 4.11012 D-Xylose [periplasm] + 147.686 D-Xylulose [cytosol] + 98.0536 Zinc [periplasm]. D-lactate transport via proton symport, encoded by KPN_03947 and KPN_02636 and KPN_01253 and KPN_01254 and KPN_04627 and KPN_02306 and KPN_02821 and KPN_01912 and KPN_02519 and KPN_03396 and KPN_00363 and KPN_04269 and KPN_03816 and KPN_03817 and KPN_03818 and KPN_03819 and KPN_03822 and KPN_02636 and KPN_03936 and KPN_04590 and KPN_04013 and KPN_02636 and KPN_00250 and KPN_03929 and KPN_03929 and KPN_03928 and KPN_03930 and KPN_03931 and KPN_03932 and KPN_02872 and KPN_02636 and KPN_03835 and KPN_04222 and KPN_04267 and KPN_04268.